L-citrulline biosynthesis in an organism or community that the file does not name
Subsystem of C_symbiosum (DriesClose/Validation-PaRMMoSaHN), a genome-scale metabolic model of an organism or community that the file does not name. It holds 8 reactions and 6 genes.

reaction | equation | compartment | EC | gene rule | PMID
rxn00189_c0: L-Glutamine amidohydrolase | H2O + L-Glutamine → NH3 + L-Glutamate | cytosol | 3.5.1.38, 3.5.1.2 | NOEMGP_08795 or NOEMGP_22515 | -
rxn00179_c0: ATP:L-glutamate 5-phosphotransferase | ATP + L-Glutamate ⇌ ADP + L-Glutamyl 5-phosphate | cytosol | 2.7.2.11 | NOEMGP_02290 | -
rxn02373_c0: L-glutamate-5-semialdehyde:NADP+ 5-oxidoreductase (phosphorylating) | H+ + NADPH + L-Glutamyl 5-phosphate → Phosphate + NADP + L-Glutamate5-semialdehyde | cytosol | 1.2.1.41 | NOEMGP_02305 | -
rxn02374_c0: L-glutamate 5-semialdehyde dehydratase (spontaneous) | L-Glutamate5-semialdehyde → H2O + H+ + 1-Pyrroline-5-carboxylate | cytosol | - | - | -
rxn01019_c0: Carbamoyl-phosphate:L-ornithine carbamoyltransferase | Carbamoylphosphate + Ornithine → Phosphate + H+ + Citrulline | cytosol | 2.1.3.3 | NOEMGP_01130 | -
rxn01153_c0: D-Glutamine amidohydrolase | H2O + D-Glutamine → NH3 + D-Glutamate | cytosol | 3.5.1.38, 3.5.1.2 | NOEMGP_08795 or NOEMGP_22515 | -
rxn02990_c0: (S)-4-Amino-5-oxopentanoate:NADP+ 5-oxidoreductase | NADPH + L-Glutamyl 1-phosphate → Phosphate + NADP + L-Glutamate1-semialdehyde | cytosol | 1.2.1.41 | NOEMGP_02305 | -
rxn13741_c0: proline oxidase | L-Proline + Ubiquinone-8 → H+ + 1-Pyrroline-5-carboxylate + Ubiquinol-8 | cytosol | 1.5.1.2 | NOEMGP_21100 | -